Pyruvate metabolism in an organism or community that the file does not name
Subsystem of CR_GAPFILLED (AmDeep/Metabolic-Modelling-Project), a genome-scale metabolic model of an organism or community that the file does not name. It holds 5 reactions and 2 genes.
The model file names no subsystems; reactions are grouped by the subsystem or pathway that their identifiers have in BiGG, VMH, KEGG or MetaCyc, so a group may be only a fragment of its pathway.

- NAD + L-Malate -> NADH + CO2 + Pyruvate in the m0. (S)-malate:NAD+ oxidoreductase (decarboxylating)_m0 (EC 1.1.1.38, 1.1.1.39), no gene assigned. Rhea 12654, 12656; KEGG R00214; MetaNetX MNXR101446.
- NADP + L-Malate -> NADPH + CO2 + Pyruvate in the d0. (S)-Malate:NADP+ oxidoreductase(oxaloacetate-decarboxylating) (EC 1.1.1.40), encoded by CHLREDRAFT_126820. Rhea 18254, 18256; KEGG R00216; MetaNetX MNXR101443.
- ATP + Phosphate + Pyruvate -> PPi + AMP + Phosphoenolpyruvate + 2 H+ in the d0. ATP:pyruvate,phosphate phosphotransferase_d0 (EC 2.7.9.1), no gene assigned. Rhea 10759; KEGG R00206; MetaNetX MNXR103107.
- H2O + Acetyl-CoA + Glyoxalate -> CoA + H+ + L-Malate in the cytosol. acetyl-CoA:glyoxylate C-acetyltransferase (thioester-hydrolysing, carboxymethyl-forming) (EC 4.1.3.2, 2.3.3.9), encoded by CHLREDRAFT_196328. Rhea 18184, 18182; KEGG R00472; MetaNetX MNXR101347.
- NADP + L-Malate -> NADPH + CO2 + Pyruvate in the cytosol. (S)-Malate:NADP+ oxidoreductase(oxaloacetate-decarboxylating) (EC 1.1.1.40), encoded by CHLREDRAFT_126820. Rhea 18254, 18256; KEGG R00216; MetaNetX MNXR101443.

Genes: CHLREDRAFT_126820, CHLREDRAFT_196328